Valine, leucine and isoleucine degradation in an organism or community that the file does not name
Subsystem of bin_57_operams (gzampieri/coco_paper), a genome-scale metabolic model of an organism or community that the file does not name. It holds 4 reactions and 1 gene.
The model file names no subsystems; reactions are grouped by the subsystem or pathway that their identifiers have in BiGG, VMH, KEGG or MetaCyc, so a group may be only a fragment of its pathway.

reaction | equation | compartment | EC | gene rule | PMID
2 Methylprop 2 enoyl CoA  2 Methylbut 2 enoyl CoA | H2O + Trans-2-Methylbut-2-enoyl-CoA <=> (S)-3-Hydroxy-2-methylbutyryl-CoA | cytosol | 4.2.1.17 | - | -
3 hydroxyacyl CoA dehydrogenase  2 Methylacetoacetyl CoA | Nicotinamide adenine dinucleotide + (S)-3-Hydroxy-2-methylbutyryl-CoA <=> H+ + Nicotinamide adenine dinucleotide - reduced + 2-Methyl-3-acetoacetyl-CoA | cytosol | 1.1.1.35 | - | -
2-Methylacetyl-CoA thiolase | Coenzyme A + 2-Methyl-3-acetoacetyl-CoA => Acetyl-CoA + Propanoyl-CoA | cytosol | 2.3.1.9 | - | -
2-oxoisovalerate dehydrogenase (acylating; 3-methyl-2-oxopentanoate) | (S)-3-Methyl-2-oxopentanoate + Coenzyme A + Nicotinamide adenine dinucleotide => CO2 + Nicotinamide adenine dinucleotide - reduced + 2-Methylbutanoyl-CoA | cytosol | 1.2.1.25 | bin_57_operams__3_60 | -